One subsystem of Mergem of draft translated to metanetx (mergem v1.1.0) (natJimenez/eukaryo_methods), a genome-scale metabolic model of an organism or community that the file does not name: 5 reactions and 9 genes.
The model file names no subsystems; reactions are grouped by the subsystem or pathway that their identifiers have in BiGG, VMH, KEGG or MetaCyc, so a group may be only a fragment of its pathway.

1. fumarase C
   (S)-malate <-> fumarate + H2O  (cytosol)
   Genes: gp_EGW__ZERO____FIVE____SEVEN____SIX____TWO______FOUR____SIX______ONE__

2. succinate dehydrogenase (ubiquinone)
   a menaquinol + fumarate <-> a menaquinone + succinate  (cytosol)
   Genes: gp_EGW__ZERO____EIGHT____FIVE____SIX____NINE______FOUR____SIX______ONE__ or gp_EGW__ONE____FOUR____ONE____SEVEN____TWO______FOUR____SIX______ONE__ or gp_EGV__NINE____TWO____EIGHT____NINE____FIVE______FOUR____SIX______ONE__ or gp_EGW__ZERO____NINE____ZERO____FOUR____ONE______FOUR____SIX______ONE__

3. malate dehydrogenase
   (S)-malate + NAD+ <-> oxaloacetate + NADH + H+  (cytosol)
   Genes: gp_EGW__ZERO____ONE____EIGHT____THREE____FIVE______FOUR____SIX______ONE__ or gp_EGW__ZERO____ZERO____THREE____FIVE____EIGHT______FOUR____SIX______ONE__

4. methylmalonyl-CoA epimerase
   (R)-methylmalonyl-CoA <-> (S)-methylmalonyl-CoA  (cytosol)
   Genes: gp_EGW__ZERO____ZERO____THREE____THREE____ZERO______FOUR____SIX______ONE__

5. methylmalonyl-CoA mutase
   (R)-methylmalonyl-CoA <-> succinyl-CoA  (cytosol)
   Genes: gp_EGW__ZERO____THREE____ZERO____NINE____TWO______FOUR____SIX______ONE__

Subsystem: pyruvate fermentation to propanoate I